genome6 (anttonalberdi/metadeep): L-valine biosynthesis
Organism: an organism or community that the file does not name
4 reactions and 8 genes.
The model file names no subsystems; reactions are grouped by the subsystem or pathway that their identifiers have in BiGG, VMH, KEGG or MetaCyc, so a group may be only a fragment of its pathway.

reaction | equation | compartment | EC | gene rule | PMID
acetolactate synthase | H+ + 2 pyruvate -> (S)-2-acetolactate + CO2 | cytosol | - | (NODE_37_length_120938_cov_34.814391_61) or (NODE_20_length_141765_cov_40.212808_23) or (NODE_329_length_51103_cov_29.279678_24) or (NODE_925_length_24567_cov_29.300832_7) or (NODE_20_length_141765_cov_40.212808_22) | -
(2R)-2,3-dihydroxy-3-methylbutanoate:NADP+ oxidoreductase (isomerizing) | (S)-2-acetolactate + NADPH + H+ -> (2R)-2,3-dihydroxy-3-methylbutanoate + NADP+ | cytosol | - | NODE_329_length_51103_cov_29.279678_25 | -
2,3-dihydroxy-isovalerate dehydratase | (2R)-2,3-dihydroxy-3-methylbutanoate -> 3-methyl-2-oxobutanoate + H2O | cytosol | - | NODE_925_length_24567_cov_29.300832_6 | -
valine transaminase | L-valine + 2-oxoglutarate <-> L-glutamate + 3-methyl-2-oxobutanoate | cytosol | - | NODE_436_length_42537_cov_29.867944_27 | -

Genes: NODE_925_length_24567_cov_29.300832_6, NODE_37_length_120938_cov_34.814391_61, NODE_20_length_141765_cov_40.212808_23, NODE_329_length_51103_cov_29.279678_24, NODE_925_length_24567_cov_29.300832_7, NODE_20_length_141765_cov_40.212808_22, NODE_329_length_51103_cov_29.279678_25, NODE_436_length_42537_cov_29.867944_27